Pathway: Nitrogen cycle - Acetobacter pasteurianus IFO 3283-32
KEGG pathway apz01310
Organism: Acetobacter pasteurianus IFO 3283-32 (Prokaryotes > Bacteria > Alphaproteobacteria > Acetobacter)
Derived from the reference map by orthology, which does not show that the pathway is active here.
Class: Pathway map

## Reactions
  Nitrite => Ammonia. Ammonia + 3 NAD+ + 2 H2O <=> Nitrite + 3 NADH + 3 H+ (R00787, EC 1.7.1.15). Catalysed by nitrite reductase (NADH) large subunit: APA32_42110.
